One subsystem of bin1 (pavan-kumar-s/community_modelling), a genome-scale metabolic model of an organism or community that the file does not name: 5 reactions and 4 genes.

1. Cytosine aminohydrolase, EC 3.5.4.1
   H2O + H+ + Cytosine => NH3 + Uracil  (cytosol)
   Genes: NODE_8_275762_277006

2. Uridine ribohydrolase, EC 3.2.2.3
   H2O + Uridine <=> Uracil + D-Ribose  (cytosol)
   Genes: NODE_17_103532_101970 or NODE_5_134011_135783 or NODE_5_163418_164320

3. Uridine ribohydrolase, EC 3.2.2.3
   H2O + Uridine <=> Uracil + beta-D-Ribofuranose  (cytosol)
   Genes: NODE_17_103532_101970 or NODE_5_134011_135783 or NODE_5_163418_164320

4. 5-Methylcytosine aminohydrolase, EC 3.5.4.1
   H2O + H+ + 5-Methylcytosine => NH3 + Thymine  (cytosol)
   Genes: NODE_8_275762_277006

5. Creatinine iminohydrolase, EC 3.5.4.21
   H2O + H+ + Creatinine => NH3 + N-Methylhydantoin  (cytosol)
   Genes: NODE_8_275762_277006

Subsystem: pyrimidine ribonucleosides salvage III